Arginine and proline metabolism in Bacteriovorax marinus (strain ATCC BAA-682 / DSM 15412 / SJ)
Subsystem of Path2Models BMID000000140756, a genome-scale metabolic model of Bacteriovorax marinus (strain ATCC BAA-682 / DSM 15412 / SJ). It holds 41 reactions and 38 genes.
The model assigns no subsystems; reactions are grouped by the KEGG pathway of their KEGG reaction, so a group may be only a fragment of its pathway. Arrows are two-way because the pipeline did not curate directions.

1. L-Glutamate:ammonia ligase (ADP-forming), EC 6.3.1.2
   H(+) + L-glutamine zwitterion + ADP + phosphate ⇌ NH4(+) + ATP + L-glutamate  (intracellular)
   Genes: BMS_2227 or BMS_1181 or MetaCyc_GJBX_2111_MONOMER

2. L-glutamate:NAD+ oxidoreductase (deaminating), EC 1.4.1.2, 1.4.1.3, 1.4.1.4
   H2O + NAD(+) + L-glutamate ⇌ H(+) + NADH(2-) + NH4(+) + 2-oxoglutarate  (intracellular)
   Genes: BMS_3045 or BMS_2692

3. L-Glutamate:NADP+ oxidoreductase (deaminating), EC 1.4.1.13, 1.4.1.2, 1.4.1.3, 1.4.1.4
   H2O + NADP(+) + L-glutamate ⇌ H(+) + NH4(+) + 2-oxoglutarate + NADPH  (intracellular)
   Genes: BMS_3045 or BMS_2692 or MetaCyc_GJBX_2896_MONOMER

4. L-erythro-4-hydroxyglutamate:2-oxoglutarate aminotransferase, EC 2.6.1.1, 2.6.1.23
   2-oxoglutarate + 4-hydroxy-L-glutamate(1-) ⇌ L-glutamate + D-4-hydroxy-2-oxoglutarate  (intracellular)
   Genes: BMS_2692

5. D-Aspartate:2-oxoglutarate aminotransferase, EC 2.6.1.21
   4-hydroxy-L-glutamate(1-) + oxaloacetate ⇌ D-4-hydroxy-2-oxoglutarate + D-aspartate(1-)  (intracellular)
   Genes: BMS_2692

6. L-Glutamine amidohydrolase, EC 1.4.1.13, 1.4.7.1, 3.5.1.2, 3.5.1.38, 4.3.3.6, 6.3.5.4, 6.3.5.5
   H2O + L-glutamine zwitterion ⇌ NH4(+) + L-glutamate  (intracellular)
   Genes: BMS_1181 or BMS_2227 or MetaCyc_GJBX_45_MONOMER or MetaCyc_GJBX_1134_MONOMER or MetaCyc_GJBX_1835_MONOMER or MetaCyc_GJBX_2839_MONOMER or MetaCyc_GJBX_2843_MONOMER

7. (S)-1-pyrroline-5-carboxylate:NAD+ oxidoreductase, EC 1.5.1.-, 1.5.1.12
   2 H2O + (S)-1-pyrroline-5-carboxylate + NAD(+) ⇌ H(+) + NADH(2-) + L-glutamate  (intracellular)
   Genes: BMS_2061 or MetaCyc_GJBX_1954_MONOMER

8. (S)-1-pyrroline-5-carboxylate:NADP+ oxidoreductase, EC 1.5.1.12
   2 H2O + (S)-1-pyrroline-5-carboxylate + NADP(+) ⇌ H(+) + NADPH + L-glutamate  (intracellular)
   Genes: BMS_2061

9. N-succinyl-L-glutamate amidohydrolase, EC 3.5.1.96
   succinate(2-) + L-glutamate ⇌ N-(3-carboxylatopropanoyl)-L-glutamate(3-) + H2O  (intracellular)
   Genes: BMS_1589 or MetaCyc_GJBX_1515_MONOMER

10. N-succinyl-L-glutamate 5-semialdehyde:NAD+ oxidoreductase, EC 1.2.1.71
   2 H(+) + NADH(2-) + N-(3-carboxylatopropanoyl)-L-glutamate(3-) ⇌ N-succinyl-L-glutamic 5-semialdehyde(2-) + H2O + NAD(+)  (intracellular)
   Genes: BMS_3370 or MetaCyc_GJBX_181_MONOMER or MetaCyc_GJBX_3211_MONOMER

11. L-Proline:NAD+ 5-oxidoreductase, EC 1.5.1.2, 1.5.99.8
   H(+) + H(+) + NADH(2-) + (S)-1-pyrroline-5-carboxylate ⇌ L-proline + NAD(+)  (intracellular)
   Genes: BMS_2060 or BMS_2061

12. trans-4-Hydroxy-L-proline:NAD+ 5-oxidoreductase, EC 1.5.1.12, 1.5.1.2
   H(+) + H(+) + NADH(2-) + 1-pyrroline-3-hydroxy-5-carboxylate ⇌ NAD(+) + trans-4-hydroxy-L-proline zwitterion  (intracellular)
   Genes: BMS_2060

13. trans-4-Hydroxy-L-proline:NADP+ 5-oxidoreductase, EC 1.5.1.12, 1.5.1.2
   H(+) + H(+) + NADPH + 1-pyrroline-3-hydroxy-5-carboxylate ⇌ NADP(+) + trans-4-hydroxy-L-proline zwitterion  (intracellular)
   Genes: BMS_2060

14. trans-4-Hydroxy-L-proline:(acceptor) oxidoreductase, EC 1.5.-.-, 1.5.1.12, 1.5.99.8
   H(+) + FADH2 + 1-pyrroline-3-hydroxy-5-carboxylate ⇌ trans-4-hydroxy-L-proline zwitterion + FAD  (intracellular)
   Genes: BMS_2060

15. L-Proline:NADP+ 5-oxidoreductase, EC 1.5.1.2
   2 H(+) + (S)-1-pyrroline-5-carboxylate + NADPH ⇌ L-proline + NADP(+)  (intracellular)
   Genes: BMS_2060 or BMS_2061 or MetaCyc_GJBX_1953_MONOMER

16. L-1-Pyrroline-3-hydroxy-5-carboxylate:NADP+ oxidoreductase, EC 1.5.1.12
   2 H2O + NADP(+) + 1-pyrroline-3-hydroxy-5-carboxylate ⇌ H(+) + 4-hydroxy-L-glutamate(1-) + NADPH  (intracellular)
   Genes: BMS_2061

17. L-1-Pyrroline-3-hydroxy-5-carboxylate:NAD+ oxidoreductase, EC 1.5.1.-, 1.5.1.12
   2 H2O + NAD(+) + 1-pyrroline-3-hydroxy-5-carboxylate ⇌ H(+) + NADH(2-) + 4-hydroxy-L-glutamate(1-)  (intracellular)
   Genes: BMS_2061

18. L-erythro-4-Hydroxyglutamate:NAD+ oxidoreductase, EC 1.5.1.12, 1.5.99.8
   H2O + L-4-hydroxyglutamate semialdehyde + NAD(+) ⇌ 2 H(+) + NADH(2-) + 4-hydroxy-L-glutamate(1-)  (intracellular)
   Genes: BMS_2061

19. L-Glutamate 5-semialdehyde:NAD+ oxidoreductase, EC 1.5.1.12
   H2O + L-glutamic 5-semialdehyde zwitterion + NAD(+) ⇌ 2 H(+) + NADH(2-) + L-glutamate  (intracellular)
   Genes: BMS_2061

20. N2-succinyl-L-ornithine:2-oxoglutarate 5-aminotransferase, EC 2.6.1.81
   N(2)-succinyl-L-ornithinate(1-) + 2-oxoglutarate ⇌ N-succinyl-L-glutamic 5-semialdehyde(2-) + L-glutamate  (intracellular)
   Genes: MetaCyc_GJBX_1934_MONOMER

21. 4-aminobutanal:NAD+ 1-oxidoreductase, EC 1.2.1.-, 1.2.1.19, 1.2.1.3
   H2O + 4-ammoniobutanal + NAD(+) ⇌ 2 H(+) + NADH(2-) + 4-aminobutanoate  (intracellular)
   Genes: BMS_0185

22. 4-Aminobutyraldehyde:NAD+ oxidoreductase, EC 1.2.1.3
   H2O + 4-ammoniobutanal + NADP(+) ⇌ 2 H(+) + 4-aminobutanoate + NADPH  (intracellular)
   Genes: BMS_0185

23. N4-Acetylaminobutanal:NAD+ oxidoreductase, EC 1.2.1.3
   2 H(+) + NADH(2-) + 4-acetamidobutanoate ⇌ 4-acetamidobutanal + H2O + NAD(+)  (intracellular)
   Genes: BMS_0185 or MetaCyc_GJBX_181_MONOMER

24. L-proline:(acceptor) oxidoreductase, EC 1.5.99.8
   H(+) + AH2 + (S)-1-pyrroline-5-carboxylate ⇌ L-proline + an oxidized electron acceptor  (intracellular)
   Genes: BMS_2061 or BMS_2060 or MetaCyc_GJBX_1954_MONOMER

25. R00135, EC 3.4.11.5
   H2O + a peptide ⇌ L-proline + a peptide  (intracellular)
   Genes: BMS_0963

26. L-ornithine ammonia-lyase (cyclizing; L-proline-forming), EC 4.3.1.12
   L-ornithinium(1+) ⇌ L-proline + NH4(+)  (intracellular)

27. Carbon-dioxide:ammonia ligase (ADP-forming,carbamate-phosphorylating), EC 6.3.4.16
   3 H(+) + carbamoyl phosphate(2-) + 2 ADP + phosphate ⇌ CO(2) + NH4(+) + H2O + 2 ATP  (intracellular)
   Genes: MetaCyc_GJBX_1835_MONOMER

28. S-adenosyl-L-methionine carboxy-lyase [(5-deoxy-5-adenosyl)(3-aminopropyl)methylsulfonium-forming], EC 4.1.1.50
   H(+) + S-adenosyl-L-methionine ⇌ CO(2) + S-adenosylmethioninaminium  (intracellular)
   Genes: BMS_2130 or MetaCyc_GJBX_2017_MONOMER

29. S-adenosylmethioninamine:putrescine 3-aminopropyltransferase, EC 2.5.1.16
   H(+) + spermidine(3+) + 5'-S-methyl-5'-thioadenosine ⇌ putrescine + S-adenosylmethioninaminium  (intracellular)
   Genes: BMS_2131 or MetaCyc_GJBX_823_MONOMER or MetaCyc_GJBX_2018_MONOMER

30. S-adenosylmethioninamine:spermidine 3-aminopropyltransferase, EC 2.5.1.16, 2.5.1.22
   H(+) + 5'-S-methyl-5'-thioadenosine + spermine(4+) ⇌ spermidine(3+) + S-adenosylmethioninaminium  (intracellular)
   Genes: BMS_2131

31. Agmatine amidinohydrolase, EC 3.5.3.11
   H2O + agmatinium(2+) ⇌ urea + putrescine  (intracellular)
   Genes: BMS_2135 or BMS_2246 or MetaCyc_GJBX_2022_MONOMER or MetaCyc_GJBX_2129_MONOMER

32. N-Acetylputrescine acetylhydrolase, EC 3.5.1.62
   putrescine + acetate ⇌ N-acetylputrescinium + H2O  (intracellular)
   Genes: MetaCyc_GJBX_802_MONOMER

33. L-Arginine amidinohydrolase, EC 3.5.3.1
   H2O + L-argininium(1+) ⇌ L-ornithinium(1+) + urea  (intracellular)
   Genes: MetaCyc_GJBX_2078_MONOMER

34. Carbamoyl-phosphate:L-ornithine carbamoyltransferase, EC 2.1.3.3
   H(+) + L-citrulline zwitterion + phosphate ⇌ L-ornithinium(1+) + carbamoyl phosphate(2-)  (intracellular)
   Genes: MetaCyc_GJBX_1834_MONOMER

35. L-arginine carboxy-lyase (agmatine-forming), EC 4.1.1.19
   H(+) + L-argininium(1+) ⇌ CO(2) + agmatinium(2+)  (intracellular)
   Genes: BMS_2134 or MetaCyc_GJBX_2021_MONOMER

36. N2-succinyl-L-arginine iminohydrolase (decarboxylating), EC 2.6.1.69, 3.5.3.23
   2 H(+) + N(2)-(3-carboxylatopropionyl)-L-arginine(1-) + 2 H2O ⇌ N(2)-succinyl-L-ornithinate(1-) + CO(2) + 2 NH4(+)  (intracellular)

37. L-Arginine:oxygen 2-oxidoreductase (decarboxylating), EC 1.13.12.1
   dioxygen + L-argininium(1+) ⇌ CO(2) + H2O + 4-guanidiniumylbutanamide(1+)  (intracellular)
   Genes: MetaCyc_GJBX_2021_MONOMER

38. succinyl-CoA:L-arginine N2-succinyltransferase, EC 2.3.1.109
   H(+) + CoA + N(2)-(3-carboxylatopropionyl)-L-arginine(1-) ⇌ L-argininium(1+) + succinyl-CoA(5-)  (intracellular)
   Genes: BMS_3369

39. 2-(Nomega-L-arginino)succinate arginine-lyase (fumarate-forming), EC 4.3.2.1
   L-argininium(1+) + fumarate(2-) ⇌ (N(omega)-L-arginino)succinate(1-)  (intracellular)

40. L-Citrulline:L-aspartate ligase (AMP-forming), EC 6.3.4.5
   H(+) + diphosphate(3-) + AMP + (N(omega)-L-arginino)succinate(1-) ⇌ L-citrulline zwitterion + ATP + L-aspartate(1-)  (intracellular)

41. R03314
   H(+) + H2O + (S)-1-pyrroline-5-carboxylate ⇌ L-glutamic 5-semialdehyde zwitterion  (intracellular)

Genes: BMS_3045, BMS_2692, MetaCyc_GJBX_2896_MONOMER, BMS_2227, BMS_1181, MetaCyc_GJBX_2111_MONOMER, MetaCyc_GJBX_45_MONOMER, MetaCyc_GJBX_1134_MONOMER, MetaCyc_GJBX_1835_MONOMER, MetaCyc_GJBX_2839_MONOMER, MetaCyc_GJBX_2843_MONOMER, BMS_2061, MetaCyc_GJBX_1954_MONOMER, BMS_2131, MetaCyc_GJBX_823_MONOMER, MetaCyc_GJBX_2018_MONOMER, BMS_2130, MetaCyc_GJBX_2017_MONOMER, BMS_2060, MetaCyc_GJBX_1953_MONOMER, BMS_0963, BMS_2134, MetaCyc_GJBX_2021_MONOMER, BMS_2135, BMS_2246, MetaCyc_GJBX_2022_MONOMER, MetaCyc_GJBX_2129_MONOMER, BMS_3369, BMS_3370, MetaCyc_GJBX_181_MONOMER, MetaCyc_GJBX_3211_MONOMER, BMS_1589, MetaCyc_GJBX_1515_MONOMER, BMS_0185, MetaCyc_GJBX_1834_MONOMER, MetaCyc_GJBX_802_MONOMER, MetaCyc_GJBX_1934_MONOMER, MetaCyc_GJBX_2078_MONOMER